molybdenum cofactor biosynthesis in Psychrobacter sp.
Subsystem of Psychrobacter_sp__S40_bc35__testmultiplegenomes_RAST_fbamodel_SEED_model (TheMEMOLab/SalmonMicrobialGenomeAtlas_SMGA), a genome-scale metabolic model of Psychrobacter sp.. It holds 5 reactions and 9 genes.
The model file names no subsystems; reactions are grouped by the subsystem or pathway that their identifiers have in BiGG, VMH, KEGG or MetaCyc, so a group may be only a fragment of its pathway.

- PPi + Carboxyadenylated-MPT-synthases → ATP + MPT Synthases in the cytosol_0. adenylyltransferase and sulfurtransferase MOCS3 (EC 2.7.7.80), encoded by Psychrobacter_sp._S40_bc35__testmultiplegenomes.RAST.CDS.2734.
- Molybdopterin + 2 MPT Synthases → H2O + 8-amino-2,12,12-trihydroxy-4,4a,5a,6,9,10,11,11a,12,12a-decahydro-[1,3,2]dioxaphosphinino[4',5':5,6]pyrano[3,2-g]pteridine 2-oxide + 2 Thiocarboxylated-MPT-synthases in the cytosol_0. thiocarboxylated molybdopterin synthase cyclic pyranopterin monophosphate sulfurtransferase (EC 2.8.1.12), encoded by Psychrobacter_sp._S40_bc35__testmultiplegenomes.RAST.CDS.1939 or Psychrobacter_sp._S40_bc35__testmultiplegenomes.RAST.CDS.98.
- H2O + (8S)-3',8-cyclo-7,8-dihydroguanosine 5'-triphosphate ⇌ PPi + 8-amino-2,12,12-trihydroxy-4,4a,5a,6,9,10,11,11a,12,12a-decahydro-[1,3,2]dioxaphosphinino[4',5':5,6]pyrano[3,2-g]pteridine 2-oxide in the cytosol_0. rxn45996_c0 (EC 4.6.1.17), encoded by Psychrobacter_sp._S40_bc35__testmultiplegenomes.RAST.CDS.1941 or Psychrobacter_sp._S40_bc35__testmultiplegenomes.RAST.CDS.100.
- S-Adenosyl-L-methionine + GTP + A(H2) ⇌ L-Methionine + H+ + 5'-Deoxyadenosine + an oxidized electron carrier + (8S)-3',8-cyclo-7,8-dihydroguanosine 5'-triphosphate in the cytosol_0. rxn45425_c0 (EC 4.1.99.22), encoded by Psychrobacter_sp._S40_bc35__testmultiplegenomes.RAST.CDS.1944 or Psychrobacter_sp._S40_bc35__testmultiplegenomes.RAST.CDS.103.
- H+ + Molybdate + 5'-O-{[({[(5aR,8R,9aR)-2-amino-4-oxo-6-sulfanyl-7-sulfido-3,5,5a,8,9a,10-hexahydro-4H-pyrano[3,2-g]pteridin-8-yl]methoxy}phosphinato)oxy]phosphinato}adenosine → H2O + AMP + Mo-molybdopterin in the cytosol_0. adenylyl molybdopterin molybdate molybdate transferase AMP forming (EC 2.10.1.1), encoded by Psychrobacter_sp._S40_bc35__testmultiplegenomes.RAST.CDS.1946 or Psychrobacter_sp._S40_bc35__testmultiplegenomes.RAST.CDS.104.

Genes: Psychrobacter_sp._S40_bc35__testmultiplegenomes.RAST.CDS.2734, Psychrobacter_sp._S40_bc35__testmultiplegenomes.RAST.CDS.1944, Psychrobacter_sp._S40_bc35__testmultiplegenomes.RAST.CDS.103, Psychrobacter_sp._S40_bc35__testmultiplegenomes.RAST.CDS.1941, Psychrobacter_sp._S40_bc35__testmultiplegenomes.RAST.CDS.100, Psychrobacter_sp._S40_bc35__testmultiplegenomes.RAST.CDS.1946, Psychrobacter_sp._S40_bc35__testmultiplegenomes.RAST.CDS.104, Psychrobacter_sp._S40_bc35__testmultiplegenomes.RAST.CDS.1939, Psychrobacter_sp._S40_bc35__testmultiplegenomes.RAST.CDS.98